One subsystem of EMBL GEMs Lautropia mirabilis ATCC 51599, a genome-scale metabolic model of Lautropia mirabilis ATCC 51599: 3 reactions and 1 gene.
The model file names no subsystems; reactions are grouped by the subsystem or pathway that their identifiers have in BiGG, VMH, KEGG or MetaCyc, so a group may be only a fragment of its pathway.

reaction | equation | compartment | EC | gene rule | PMID
Fatty acid  CoA ligase  hexadecanoate | ATP + CoA + Hexadecanoate (n-C16:0) => AMP + Palmitoyl-CoA (n-C16:0CoA) + Diphosphate | cytosol | 6.2.1.3 | EL249_RS13555 | -
Fatty acid  CoA ligase  hexadecenoate | ATP + CoA + Hexadecenoate (n-C16:1) => AMP + Hexadecenoyl-CoA (n-C16:1CoA) + Diphosphate | cytosol | - | EL249_RS13555 | -
Fatty acid  CoA ligase  octadecenoate | ATP + CoA + Octadecenoate (n-C18:1) => AMP + Octadecenoyl-CoA (n-C18:1CoA) + Diphosphate | cytosol | - | EL249_RS13555 | -

Subsystem: Fatty acid activation